Cardiolipin Biosynthesis CL(18:0/18:0/22:5(7Z,10Z,13Z,16Z,19Z)/20:4(5Z,8Z,11Z,14Z)) (SMP0069534, PW070547)

Organism: Mus musculus
Category: Metabolic
Propagated by homology from PW028962

Description
Cardiolipin (CL) is an important component of the inner mitochondrial membrane where it constitutes about 20% of the total lipid composition. It is essential for the optimal function of numerous enzymes that are involved in mitochondrial energy metabolism (Wikipedia). Cardiolipin biosynthesis occurs mainly in the mitochondria, but there also exists an alternative synthesis route for CDP-diacylglycerol that takes place in the endoplasmic reticulum. This second route may supplement this pathway. All membrane-localized enzymes are coloured dark green in the image. First, dihydroxyacetone phosphate (or glycerone phosphate) from glycolysis is used by the cytosolic enzyme glycerol-3-phosphate dehydrogenase [NAD(+)] to synthesize sn-glycerol 3-phosphate. Second, the mitochondrial outer membrane enzyme glycerol-3-phosphate acyltransferase esterifies an acyl-group to the sn-1 position of sn-glycerol 3-phosphate to form 1-acyl-sn-glycerol 3-phosphate (lysophosphatidic acid or LPA). Third, the enzyme 1-acyl-sn-glycerol-3-phosphate acyltransferase converts LPA into phosphatidic acid (PA or 1,2-diacyl-sn-glycerol 3-phosphate) by esterifying an acyl-group to the sn-2 position of the glycerol backbone. PA is then transferred to the inner mitochondrial membrane to continue cardiolipin synthesis. Fourth, magnesium-dependent phosphatidate cytidylyltransferase catalyzes the conversion of PA into CDP-diacylglycerol. Fifth, CDP-diacylglycerol--glycerol-3-phosphate 3-phosphatidyltransferase synthesizes phosphatidylglycerophosphate (PGP). Sixth, phosphatidylglycerophosphatase and protein-tyrosine phosphatase dephosphorylates PGP to form phosphatidylglycerol (PG). Last, cardiolipin synthase catalyzes the synthesis of cardiolipin by transferring a phosphatidyl group from a second CDP-diacylglycerol to PG. It requires a divalent metal cation cofactor.

Reactions and transport
1. NADH + Dihydroxyacetone phosphate + Hydrogen Ion => NAD + Glycerol 3-phosphate; enzyme: Glycerol-3-phosphate dehydrogenase [NAD(+)], cytoplasmic (Gpd1)
2. Stearoyl-CoA + Glycerol 3-phosphate => Coenzyme A + LPA(18:0/0:0); enzyme: Glycerol-3-phosphate acyltransferase 1, mitochondrial (Gpam)
3. Stearoyl-CoA + LPA(18:0/0:0) => Coenzyme A + PA(18:0/18:0); enzyme: 1-acyl-sn-glycerol-3-phosphate acyltransferase epsilon (Agpat5)
4. Transport: PA(18:0/18:0) [Mitochondrial Outer Membrane] => PA(18:0/18:0) [Mitochondrial Inner Membrane]
5. Cytidine triphosphate + PA(18:0/18:0) => Pyrophosphate + CDP-DG(18:0/18:0); enzyme: Phosphatidate cytidylyltransferase 2 (Cds2); EC 2.7.7.41
6. CDP-DG(18:0/18:0) + Glycerol 3-phosphate => Cytidine monophosphate + PGP(18:0/18:0); enzyme: CDP-diacylglycerol--glycerol-3-phosphate 3-phosphatidyltransferase, mitochondrial (Pgs1); EC 2.7.8.5
7. Water + PGP(18:0/18:0) => PG(18:0/18:0) + Phosphate; enzyme: Phosphatidylglycerophosphatase and protein-tyrosine phosphatase 1 (Ptpmt1)
8. PG(18:0/18:0) + CDP-DG(22:5(7Z,10Z,13Z,16Z,19Z)/20:4(5Z,8Z,11Z,14Z)) => Cytidine monophosphate + CL(18:0/18:0/22:5(7Z,10Z,13Z,16Z,19Z)/20:4(5Z,8Z,11Z,14Z)); enzyme: Cardiolipin synthase (CMP-forming) (Crls1)

Linked pathways
Glycolysis via Dihydroxyacetone phosphate

Proteins
Glycerol-3-phosphate acyltransferase 1, mitochondrial (Gpam, Q61586); Phosphatidylglycerophosphatase and protein-tyrosine phosphatase 1 (Ptpmt1, Q66GT5); CDP-diacylglycerol--glycerol-3-phosphate 3-phosphatidyltransferase, mitochondrial (Pgs1, Q8BHF7); Phosphatidate cytidylyltransferase 2 (Cds2, Q99L43); 1-acyl-sn-glycerol-3-phosphate acyltransferase epsilon (Agpat5, Q9D1E8); Cardiolipin synthase (CMP-forming) (Crls1, Q80ZM8); Glycerol-3-phosphate dehydrogenase [NAD(+)], cytoplasmic (Gpd1, P13707)

Metabolites
CDP-DG(18:0/18:0); CDP-DG(22:5(7Z,10Z,13Z,16Z,19Z)/20:4(5Z,8Z,11Z,14Z)); CL(18:0/18:0/22:5(7Z,10Z,13Z,16Z,19Z)/20:4(5Z,8Z,11Z,14Z)); Coenzyme A; Cytidine monophosphate; Cytidine triphosphate; Dihydroxyacetone phosphate; Glycerol 3-phosphate; Hydrogen Ion; LPA(18:0/0:0); NAD; NADH; PA(18:0/18:0); PG(18:0/18:0); PGP(18:0/18:0); Phosphate; Pyrophosphate; Stearoyl-CoA; Water

References
PMID 22409430